Alanine and aspartate metabolism in Enterococcus faecium UAA950
Subsystem of AGORA2 Enterococcus faecium UAA950, a genome-scale metabolic model of Enterococcus faecium UAA950, version 2.01. It holds 6 reactions and 8 genes.

- L-alanine <=> D-alanine in the cytosol. Alanine Racemase (EC 5.1.1.1), encoded by 1158645.3.242.peg.
- 2 D-alanine + ATP => ADP + D-Alanyl-D-alanine + H+ + phosphate in the cytosol. D-alanine--D-alanine ligase (EC 6.3.2.4), no gene assigned.
- N(omega)-(L-Arginino)succinate <=> L-arginine + Fumarate in the cytosol. Argininosuccinate Lyase (EC 4.3.2.1), encoded by 1158645.3.1348_25.peg.
- L-aspartate + ATP + L-glutamine + H2O => AMP + L-asparagine + L-glutamate + H+ + Diphosphate in the cytosol. Asparagine Synthase (Glutamine-Hydrolysing) (EC 6.3.5.4), encoded by 1158645.3.1853_11.peg.
- L-asparagine + H2O => L-aspartate + Ammonium in the cytosol. L-Asparagine Amidohydrolase / Cyanoamino Acid Metabolism / Nitrogen Metabolism Ec:3.5.1.1 Ec:3.5.1.38, encoded by 1158645.3.2759_15.peg.
- 2-Oxoglutarate + L-aspartate <=> L-glutamate + Oxaloacetate in the cytosol. Aspartate Transaminase (EC 2.6.1.1), encoded by 1158645.3.1023.peg or 1158645.3.2012.peg or 1158645.3.2172.peg or 1158645.3.2604.peg.